One subsystem of Bacillus anthracis str. 'Ames Ancestor' SEED model (ModelSEED/ProjectNotebooks), a genome-scale metabolic model of Bacillus anthracis str. 'Ames Ancestor': 25 reactions and 21 genes.

1. 5-methyltetrahydrofolate:NAD+ oxidoreductase, EC 1.5.1.20
   NAD + 5-Methyltetrahydrofolate <-> NADH + H+ + 5-10-Methylenetetrahydrofolate  (cytosol)
   Genes: peg.4438

2. 5-methyltetrahydrofolate:NADP+ oxidoreductase, EC 1.5.1.20
   NADP + 5-Methyltetrahydrofolate <-> NADPH + H+ + 5-10-Methylenetetrahydrofolate  (cytosol)
   Genes: peg.4438

3. L-Homoserine:NADP+ oxidoreductase, EC 1.1.1.3
   NADP + L-Homoserine <-> NADPH + H+ + L-Aspartate4-semialdehyde  (cytosol)
   Genes: (peg.2109) or (peg.2705) or (peg.5536)

4. serine O-acetyltransferase, EC 2.3.1.30
   Acetyl-CoA + L-Serine -> CoA + O-Acetyl-L-serine  (cytosol)
   Genes: peg.392

5. O3-Acetyl-L-serine acetate-lyase (adding hydrogen sulfide), EC 2.5.1.47
   H2S + O-Acetyl-L-serine -> Acetate + H+ + L-Cysteine  (cytosol)
   Genes: (peg.1985) or (peg.372)

6. O-Acetyl-L-homoserine acetate-lyase (adding methanethiol), EC 2.5.1.49
   H2S2O3 + O-Acetyl-L-homoserine + trdrd <-> Acetate + Sulfite + Homocysteine + trdox  (cytosol)
   Genes: peg.5538

7. O-Acetyl-L-homoserine succinate-lyase (adding cysteine), EC 2.5.1.49
   L-Cysteine + O-Acetyl-L-homoserine <-> Acetate + H+ + Cystathionine  (cytosol)
   Genes: peg.4439

8. cysteine synthase (Thiosulfate), EC 4.2.99.8
   H2S2O3 + O-Acetyl-L-serine + trdrd <-> Acetate + Sulfite + L-Cysteine + trdox  (cytosol)
   Genes: (peg.1985) or (peg.372)

9. L-Cysteine L-homocysteine-lyase (deaminating), EC 4.4.1.1
   H2O + L-Cysteine -> NH3 + Pyruvate + H2S  (cytosol)
   Genes: (peg.4440) or (peg.4553)

10. O-Acetyl-L-homoserine acetate-lyase (adding methanethiol), EC 2.5.1.49
   H2S + O-Acetyl-L-homoserine -> Acetate + H+ + Homocysteine  (cytosol)
   Genes: peg.5538

11. 5-Methyltetrahydropteroyltri-L-glutamate:L-homocysteine, EC 2.1.1.14
   Homocysteine + 5-Methyltetrahydropteroyltri-L-glutamate <-> L-Methionine + Tetrahydropteroyltri-L-glutamate  (cytosol)
   Genes: peg.4187

12. ATP:L-methione S-adenosyltransferase, EC 2.5.1.6
   H2O + ATP + L-Methionine -> Phosphate + PPi + S-Adenosyl-L-methionine  (cytosol)
   Genes: peg.4945

13. S-Adenosyl-L-methionine:DNA (cytosine-5-)-methyltransferase, EC 2.1.1.37
   S-Adenosyl-L-methionine + DNA cytosine -> S-Adenosyl-homocysteine + H+ + DNA 5-methylcytosine  (cytosol)
   Genes: peg.4556

14. S-Adenosyl-L-homocysteine homocysteinylribohydrolase, EC 3.2.2.9
   H2O + S-Adenosyl-homocysteine <-> Adenine + S-Ribosylhomocysteine  (cytosol)
   Genes: peg.4555

15. S-(5-deoxy-D-ribos-5-yl)-L-homocysteine homocysteine-lyase, EC 4.4.1.21
   S-Ribosylhomocysteine <-> Homocysteine + 4-5-dihydroxy-2-3-pentanedione  (cytosol)
   Genes: peg.4972

16. L-Serine hydro-lyase (adding homocysteine), EC 4.2.1.22
   L-Serine + Homocysteine <-> H2O + Cystathionine  (cytosol)
   Genes: peg.4554

17. L-Cystathionine Lysteine-lyase (deaminating), EC 4.4.1.1
   H2O + Cystathionine -> NH3 + L-Cysteine + 2-Oxobutyrate  (cytosol)
   Genes: peg.4553

18. O-Succinyl-L-homoserine succinate-lyase (adding cysteine), EC 2.5.1.48
   Succinate + H+ + Cystathionine <-> L-Cysteine + O-Succinyl-L-homoserine  (cytosol)
   Genes: peg.4439

19. O-Succinyl-L-homoserine succinate-lyase (adding cysteine), EC 2.5.1.48
   H2O + O-Succinyl-L-homoserine -> NH3 + Succinate + H+ + 2-Oxobutyrate  (cytosol)
   Genes: peg.4439

20. O-Succinyl-L-homoserine succinate-lyase (adding cysteine), EC 2.5.1.48
   H2S + O-Succinyl-L-homoserine <-> Succinate + H+ + Homocysteine  (cytosol)
   Genes: peg.5538

21. 5-Methyltetrahydrofolate:L-homocysteine S-methyltransferase, EC 2.1.1.13
   Homocysteine + 5-Methyltetrahydrofolate <-> L-Methionine + Tetrahydrofolate  (cytosol)
   Genes: peg.4437

22. Cystathionine L-homocysteine-lyase (deaminating), EC 4.4.1.8
   H2O + Cystathionine -> NH3 + Pyruvate + Homocysteine  (cytosol)
   Genes: peg.4440

23. ATP:L-homoserine O-phosphotransferase, EC 2.7.1.39
   ATP + L-Homoserine <-> ADP + O-Phospho-L-homoserine  (cytosol)
   Genes: peg.2111

24. Acetyl-CoA:L-homoserine O-acetyltransferase, EC 2.3.1.31
   Acetyl-CoA + L-Homoserine -> CoA + O-Acetyl-L-homoserine  (cytosol)
   Genes: peg.4911

25. Succinyl-CoA:L-homoserine O-succinyltransferase, EC 2.3.1.46
   Succinyl-CoA + L-Homoserine -> CoA + O-Succinyl-L-homoserine  (cytosol)
   Genes: peg.5537

Subsystem: Methionine Biosynthesis